Path2Models BMID000000140743: Fatty acid biosynthesis
Organism: Cellulomonas flavigena (strain ATCC 482 / DSM 20109 / NCIB 8073 / NRS 134)
36 reactions and 15 genes.
The model assigns no subsystems; reactions are grouped by the KEGG pathway of their KEGG reaction, so a group may be only a fragment of its pathway. Arrows are two-way because the pipeline did not curate directions.

1. R07765 (MNXR1839_i), EC 1.3.1.93
   H(+) + NADH(2-) + (2E)-Octadecenoyl-[acp] <-> Octadecanoyl-[acyl-carrier protein] + NAD(+)  (intracellular)
   Genes: Cfla_0848 or Cfla_1687

2. Hexadecanoyl-[acyl-carrier protein]:malonyl-CoA C-acyltransferase(decarboxylating, oxoacyl- and enoyl-reducing) (MNXR1835_i), EC 1.3.1.9, 2.3.1.86
   H(+) + NADH(2-) + trans-Hexadec-2-enoyl-[acp] <-> NAD(+) + palmitoyl-[acyl-carrier protein]  (intracellular)
   Genes: Cfla_0848 or Cfla_1687

3. R07762 (MNXR36453_i), EC 2.3.1.179, 2.3.1.199, 2.3.1.41
   CO(2) + 3-Oxostearoyl-[acp] + holo-[acyl-carrier protein] <-> carboxyacetyl-[acyl-carrier protein] + palmitoyl-[acyl-carrier protein]  (intracellular)
   Genes: Cfla_2153

4. Hexadecanoyl-[acyl-carrier protein:malonyl-CoA C-acyltransferase(decarboxylating, oxoacyl- and enoyl-reducing and thioester-hydrolysing) (MNXR1836_i), EC 1.3.1.10, 2.3.1.85
   H(+) + trans-Hexadec-2-enoyl-[acp] + NADPH <-> NADP(+) + palmitoyl-[acyl-carrier protein]  (intracellular)
   Genes: Cfla_0848 or Cfla_1687

5. R07763 (MNXR192_i), EC 1.1.1.100
   H(+) + 3-Oxostearoyl-[acp] + NADPH <-> 3-Hydroxyoctadecanoyl-[acp] + NADP(+)  (intracellular)
   Genes: Cfla_0237 or Cfla_0550 or Cfla_0873 or Cfla_1686 or Cfla_2938

6. (3R)-3-Hydroxypalmitoyl-[acyl-carrier-protein]:NADP+ oxidoreductase (MNXR190_i), EC 1.1.1.100, 2.3.1.85, 2.3.1.86
   H(+) + 3-oxopalmitoyl-[acyl-carrier protein] + NADPH <-> (3R)-3-Hydroxypalmitoyl-[acyl-carrier protein] + NADP(+)  (intracellular)
   Genes: Cfla_0237 or Cfla_0550 or Cfla_0873 or Cfla_1686 or Cfla_2938

7. (3R)-3-Hydroxytetradecanoyl-[acyl-carrier-protein]:NADP+ oxidoreductase (MNXR188_i), EC 1.1.1.100, 2.3.1.85, 2.3.1.86
   H(+) + 3-Oxotetradecanoyl-[acp] + NADPH <-> (3R)-3-Hydroxytetradecanoyl-[acyl-carrier protein] + NADP(+)  (intracellular)
   Genes: Cfla_0237 or Cfla_0550 or Cfla_0873 or Cfla_1686 or Cfla_2938

8. (3R)-3-Hydroxydodecanoyl-[acyl-carrier-protein]:NADP+ oxidoreductase (MNXR186_i), EC 1.1.1.100, 2.3.1.85, 2.3.1.86
   H(+) + 3-Oxododecanoyl-[acp] + NADPH <-> (R)-3-Hydroxydodecanoyl-[acp] + NADP(+)  (intracellular)
   Genes: Cfla_0237 or Cfla_0550 or Cfla_0873 or Cfla_1686 or Cfla_2938

9. (3R)-3-Hydroxydecanoyl-[acyl-carrier-protein]:NADP+ oxidoreductase (MNXR185_i), EC 1.1.1.100, 2.3.1.85, 2.3.1.86
   H(+) + 3-Oxodecanoyl-[acp] + NADPH <-> (3R)-3-Hydroxydecanoyl-[acyl-carrier protein] + NADP(+)  (intracellular)
   Genes: Cfla_0237 or Cfla_0550 or Cfla_0873 or Cfla_1686 or Cfla_2938

10. (3R)-3-Hydroxyoctanoyl-[acyl-carrier-protein]:NADP+ oxidoreductase (MNXR196_i), EC 1.1.1.100, 2.3.1.85, 2.3.1.86
   H(+) + 3-Oxooctanoyl-[acp] + NADPH <-> (3R)-3-Hydroxyoctanoyl-[acyl-carrier protein] + NADP(+)  (intracellular)
   Genes: Cfla_0237 or Cfla_0550 or Cfla_0873 or Cfla_1686 or Cfla_2938

11. (3R)-3-Hydroxyhexanoyl-[acyl-carrier-protein]:NADP+ oxidoreductase (MNXR195_i), EC 1.1.1.100, 2.3.1.85, 2.3.1.86
   H(+) + 3-Oxohexanoyl-[acp] + NADPH <-> (R)-3-Hydroxyhexanoyl-[acp] + NADP(+)  (intracellular)
   Genes: Cfla_0237 or Cfla_0550 or Cfla_0873 or Cfla_1686 or Cfla_2938

12. (3R)-3-Hydroxybutanoyl-[acyl-carrier protein]:NADP+ oxidoreductase (MNXR15709_i), EC 1.1.1.100, 2.3.1.85, 2.3.1.86
   H(+) + acetoacetyl-[acyl-carrier protein] + NADPH <-> NADP(+) + (3R)-3-Hydroxybutanoyl-[acyl-carrier protein]  (intracellular)
   Genes: Cfla_0237 or Cfla_0550 or Cfla_0873 or Cfla_1686 or Cfla_2938

13. Tetradecanoyl-[acyl-carrier protein]:malonyl-CoA C-acyltransferase(decarboxylating, oxoacyl- and enoyl-reducing and thioester-hydrolysing) (MNXR1832_i), EC 1.3.1.10, 2.3.1.85
   H(+) + trans-Tetradec-2-enoyl-[acp] + NADPH <-> NADP(+) + myristoyl-[acyl-carrier protein]  (intracellular)
   Genes: Cfla_0848 or Cfla_1687

14. Tetradecanoyl-[acyl-carrier protein]:malonyl-[acyl-carrier-protein] C-acyltransferase (decarboxylating) (MNXR36129_i), EC 2.3.1.179, 2.3.1.180, 2.3.1.41, 2.3.1.85, 2.3.1.86
   CO(2) + 3-oxopalmitoyl-[acyl-carrier protein] + holo-[acyl-carrier protein] <-> carboxyacetyl-[acyl-carrier protein] + myristoyl-[acyl-carrier protein]  (intracellular)
   Genes: Cfla_2153

15. Acyl-[acyl-carrier-protein]:malonyl-[acyl-carrier-protein] C-acyltransferase (decarboxylating) (MNXR36022_i), EC 2.3.1.179, 2.3.1.180, 2.3.1.41, 2.3.1.85, 2.3.1.86
   acetyl-[acyl-carrier protein] + carboxyacetyl-[acyl-carrier protein] <-> acetoacetyl-[acyl-carrier protein] + CO(2) + holo-[acyl-carrier protein]  (intracellular)
   Genes: Cfla_0390 or Cfla_2151 or Cfla_2153

16. acetyl-CoA:[acyl-carrier-protein] S-acetyltransferase (MNXR35617_i), EC 2.3.1.179, 2.3.1.180, 2.3.1.38, 2.3.1.41, 2.3.1.85, 2.3.1.86
   CoA + acetyl-[acyl-carrier protein] <-> acetyl-CoA(4-) + holo-[acyl-carrier protein]  (intracellular)
   Genes: Cfla_0390 or Cfla_2151

17. dodecanoyl-[acyl-carrier-protein]:malonyl-[acyl-carrier-protein] C-acyltransferase (decarboxylating) (MNXR54913_i), EC 2.3.1.179, 2.3.1.180, 2.3.1.41, 2.3.1.85, 2.3.1.86
   CO(2) + 3-Oxotetradecanoyl-[acp] + holo-[acyl-carrier protein] <-> carboxyacetyl-[acyl-carrier protein] + a dodecanoyl-[acp]  (intracellular)
   Genes: Cfla_2153

18. Dodecanoyl-[acyl-carrier protein]:malonyl-CoA C-acyltransferase(decarboxylating, oxoacyl- and enoyl-reducing) (MNXR55308_i), EC 1.3.1.9, 2.3.1.86
   H(+) + NADH(2-) + trans-Dodec-2-enoyl-[acp] <-> a dodecanoyl-[acp] + NAD(+)  (intracellular)
   Genes: Cfla_0848 or Cfla_1687

19. Dodecanoyl-[acyl-carrier protein]: malonyl-CoA C-acyltransferase(decarboxylating, oxoacyl- and enoyl-reducing and thioester-hydrolysing) (MNXR55309_i), EC 1.3.1.10, 2.3.1.85
   H(+) + trans-Dodec-2-enoyl-[acp] + NADPH <-> NADP(+) + a dodecanoyl-[acp]  (intracellular)
   Genes: Cfla_0848 or Cfla_1687

20. Dodecanoyl-[acyl-carrier-protein] hydrolase (MNXR36855_i), EC 3.1.2.14, 3.1.2.21
   H2O + a dodecanoyl-[acp] <-> H(+) + laurate + holo-[acyl-carrier protein]  (intracellular)

21. Decanoyl-[acyl-carrier protein]:malonyl-[acyl-carrier-protein] C-acyltransferase (decarboxylating) (MNXR36128_i), EC 2.3.1.179, 2.3.1.180, 2.3.1.41, 2.3.1.85, 2.3.1.86
   CO(2) + 3-Oxododecanoyl-[acp] + holo-[acyl-carrier protein] <-> decanoyl-[acyl-carrier protein] + carboxyacetyl-[acyl-carrier protein]  (intracellular)
   Genes: Cfla_2153

22. Decanoyl-[acyl-carrier protein]:malonyl-CoA C-acyltransferase(decarboxylating, oxoacyl- and enoyl-reducing) (MNXR1825_i), EC 1.3.1.9, 2.3.1.86
   H(+) + NADH(2-) + trans-Dec-2-enoyl-[acp] <-> decanoyl-[acyl-carrier protein] + NAD(+)  (intracellular)
   Genes: Cfla_0848 or Cfla_1687

23. Decanoyl-[acyl-carrier protein]:malonyl-CoA C-acyltransferase(decarboxylating, oxoacyl- and enoyl-reducing and thioester-hydrolysing) (MNXR1826_i), EC 1.3.1.10, 2.3.1.85
   H(+) + trans-Dec-2-enoyl-[acp] + NADPH <-> decanoyl-[acyl-carrier protein] + NADP(+)  (intracellular)
   Genes: Cfla_0848 or Cfla_1687

24. Octanoyl-[acyl-carrier protein]:malonyl-CoA C-acyltransferase(decarboxylating, oxoacyl- and enoyl-reducing and thioester-hydrolysing) (MNXR1848_i), EC 1.3.1.10, 2.3.1.85
   H(+) + trans-Oct-2-enoyl-[acp] + NADPH <-> NADP(+) + octanoyl-[acyl-carrier protein]  (intracellular)
   Genes: Cfla_0848 or Cfla_1687

25. Hexanoyl-[acyl-carrier protein]:oxoacyl- and enoyl-reducing and thioester-hydrolysing) (MNXR1846_i), EC 1.3.1.10, 2.3.1.85
   H(+) + trans-Hex-2-enoyl-[acp] + NADPH <-> Hexanoyl-[acp] + NADP(+)  (intracellular)
   Genes: Cfla_0848 or Cfla_1687

26. hexanoyl-[acyl-carrier protein]:malonyl-[acyl-carrier-protein] C-acyltransferase (decarboxylating) (MNXR36126_i), EC 2.3.1.179, 2.3.1.180, 2.3.1.41, 2.3.1.85, 2.3.1.86
   CO(2) + 3-Oxooctanoyl-[acp] + holo-[acyl-carrier protein] <-> carboxyacetyl-[acyl-carrier protein] + Hexanoyl-[acp]  (intracellular)
   Genes: Cfla_2153

27. Hexanoyl-[acyl-carrier protein]:malonyl-CoA C-acyltransferase(decarboxylating, oxoacyl- and enoyl-reducing) (MNXR1845_i), EC 1.3.1.9, 2.3.1.86
   H(+) + NADH(2-) + trans-Hex-2-enoyl-[acp] <-> Hexanoyl-[acp] + NAD(+)  (intracellular)
   Genes: Cfla_0848 or Cfla_1687

28. Tetradecanoyl-[acyl-carrier protein]:malonyl-CoA C-acyltransferase(decarboxylating, oxoacyl- and enoyl-reducing) (MNXR1831_i), EC 1.3.1.9, 2.3.1.86
   H(+) + NADH(2-) + trans-Tetradec-2-enoyl-[acp] <-> myristoyl-[acyl-carrier protein] + NAD(+)  (intracellular)
   Genes: Cfla_0848 or Cfla_1687

29. Octanoyl-[acyl-carrier protein]:malonyl-CoA C-acyltransferase(decarboxylating, oxoacyl- and enoyl-reducing) (MNXR1847_i), EC 1.3.1.9, 2.3.1.86
   H(+) + NADH(2-) + trans-Oct-2-enoyl-[acp] <-> NAD(+) + octanoyl-[acyl-carrier protein]  (intracellular)
   Genes: Cfla_0848 or Cfla_1687

30. Butyryl-[acyl-carrier protein]:malonyl-CoA C-acyltransferase(decarboxylating, oxoacyl- and enoyl-reducing) (MNXR1843_i), EC 1.3.1.9, 2.3.1.86
   H(+) + NADH(2-) + But-2-enoyl-[acyl-carrier protein] <-> Butyryl-[acp] + NAD(+)  (intracellular)
   Genes: Cfla_0848 or Cfla_1687

31. butyryl-[acyl-carrier protein]:malonyl-[acyl-carrier-protein] C-acyltransferase (decarboxylating) (MNXR36125_i), EC 2.3.1.179, 2.3.1.180, 2.3.1.41, 2.3.1.85, 2.3.1.86
   CO(2) + 3-Oxohexanoyl-[acp] + holo-[acyl-carrier protein] <-> carboxyacetyl-[acyl-carrier protein] + Butyryl-[acp]  (intracellular)
   Genes: Cfla_2153

32. Butyryl-[acyl-carrier protein]:malonyl-CoA C-acyltransferase(decarboxylating, oxoacyl- and enoyl-reducing and thioester-hydrolysing) (MNXR1844_i), EC 1.3.1.10
   H(+) + But-2-enoyl-[acyl-carrier protein] + NADPH <-> Butyryl-[acp] + NADP(+)  (intracellular)
   Genes: Cfla_0848 or Cfla_1687

33. Octanoyl-[acyl-carrier protein]:malonyl-[acyl-carrier-protein] C-acyltransferase (decarboxylating) (MNXR36127_i), EC 2.3.1.179, 2.3.1.180, 2.3.1.41, 2.3.1.85, 2.3.1.86
   CO(2) + 3-Oxodecanoyl-[acp] + holo-[acyl-carrier protein] <-> carboxyacetyl-[acyl-carrier protein] + octanoyl-[acyl-carrier protein]  (intracellular)
   Genes: Cfla_2153

34. Malonyl-CoA:[acyl-carrier-protein] S-malonyltransferase (MNXR35619_i), EC 2.3.1.0, 2.3.1.39, 2.3.1.85, 2.3.1.86
   CoA + carboxyacetyl-[acyl-carrier protein] <-> malonyl-CoA(5-) + holo-[acyl-carrier protein]  (intracellular)
   Genes: Cfla_2150

35. Acetyl-CoA:carbon-dioxide ligase (ADP-forming) (MNXR358_i), EC 6.4.1.2
   H(+) + malonyl-CoA(5-) + ADP + phosphate <-> acetyl-CoA(4-) + ATP + bicarbonate  (intracellular)
   Genes: Cfla_1034

36. Palmitate:CoA ligase (AMP-forming) (MNXR2003_i), EC 6.2.1.12, 6.2.1.3
   diphosphate(3-) + AMP + palmitoyl-CoA <-> palmitate + CoA + ATP  (intracellular)
   Genes: Cfla_1185 or Cfla_1398 or Cfla_2070